Purine conversions in Bacillus anthracis str. 'Ames Ancestor'
Subsystem of Bacillus_anthracis_str._'Ames_Ancestor'_SEED_model (yw595/SEED), a genome-scale metabolic model of Bacillus anthracis str. 'Ames Ancestor'. It holds 31 reactions and 23 genes.

- Phosphate + H+ + Deoxyinosine <-> HYXN + deoxyribose-1-phosphate in the cytosol. Deoxyinosine:orthophosphate ribosyltransferase (EC 2.4.2.4), encoded by (peg.1671) or (peg.4275).
- H2O + Inosine <-> D-Ribose + HYXN in the cytosol. Inosine ribohydrolase (EC 3.2.2.1), encoded by (peg.2512) or (peg.2768) or (peg.3610).
- H2O + Adenosine <-> D-Ribose + Adenine in the cytosol. Adenosine ribohydrolase (EC 3.2.2.1), encoded by (peg.2512) or (peg.2768) or (peg.3610).
- H2O + Guanosine <-> D-Ribose + Guanine in the cytosol. Guanosine ribohydrolase (EC 3.2.2.1), encoded by (peg.2512) or (peg.2768) or (peg.3610).
- H2O + Xanthosine <-> D-Ribose + XAN in the cytosol. Xanthosine ribohydrolase (EC 3.2.2.1), encoded by (peg.2512) or (peg.2768) or (peg.3610).
- Phosphate + H+ + Xanthosine <-> XAN + Ribose 1-phosphate in the cytosol. Xanthosine:orthophosphate ribosyltransferase (EC 2.4.2.-, 2.4.2.1), encoded by (peg.1671) or (peg.4275).
- PRPP + XAN -> PPi + XMP in the cytosol. XMP:pyrophosphate phosphoribosyltransferase (EC 2.4.2.8), encoded by (peg.1775) or (peg.368) or (peg.4998).
- H2O + ATP + L-Glutamine + XMP -> PPi + AMP + L-Glutamate + H+ + GMP in the cytosol. Xanthosine-5'-phosphate:L-glutamine amido-ligase (AMP-forming) (EC 6.3.5.2), encoded by peg.557.
- NADPH + 2 H+ + GMP -> NADP + NH3 + IMP in the cytosol. NADH:guanosine-5'-phosphate oxidoreductase(deaminating) (EC 1.7.1.7), encoded by peg.5585.
- H2O + NAD + IMP <-> NADH + H+ + XMP in the cytosol. IMP:NAD+ oxidoreductase (EC 1.1.1.205), encoded by peg.315.
- H2O + XMP -> Phosphate + H+ + Xanthosine in the cytosol. Xanthosine 5'-phosphate phosphohydrolase (EC 3.1.3.5), encoded by (peg.3211) or (peg.4289).
- GTP + L-Aspartate + IMP -> Phosphate + GDP + 2 H+ + Adenylosuccinate in the cytosol. IMP:L-aspartate ligase (GDP-forming) (EC 6.3.4.4), encoded by peg.5596.
- Adenylosuccinate <-> AMP + Fumarate in the cytosol. N6-(1,2-Dicarboxyethyl)AMP AMP-lyase (EC 4.3.2.2), encoded by peg.576.
- H2O + IMP -> Phosphate + H+ + Inosine in the cytosol. Inosine 5'-monophosphate phosphohydrolase (EC 3.1.3.5), encoded by (peg.3211) or (peg.4289).
- Phosphate + H+ + Inosine <-> HYXN + Ribose 1-phosphate in the cytosol. inosine:orthophosphate ribosyltransferase (EC 2.4.2.15), encoded by (peg.1671) or (peg.4275).
- PRPP + HYXN -> PPi + IMP in the cytosol. IMP:pyrophosphate phosphoribosyltransferase (EC 2.4.2.8), encoded by (peg.368) or (peg.4998).
- Phosphate + H+ + Adenosine <-> Adenine + Ribose 1-phosphate in the cytosol. Adenosine:orthophosphate ribosyltransferase (EC 2.4.2.1), encoded by (peg.1671) or (peg.4275).
- H2O + H+ + Adenine -> NH3 + HYXN in the cytosol. Adenine aminohydrolase (EC 3.5.4.2), encoded by peg.3097.
- PRPP + Adenine -> PPi + AMP in the cytosol. AMP:pyrophosphate phosphoribosyltransferase (EC 2.4.2.8), encoded by peg.4589.
- Phosphate + H+ + Guanosine <-> Guanine + Ribose 1-phosphate in the cytosol. guanosine:orthophosphate ribosyltransferase (EC 2.4.2.15), encoded by (peg.1671) or (peg.4275).
- PRPP + Guanine -> PPi + GMP in the cytosol. GMP:pyrophosphate phosphoribosyltransferase (EC 2.4.2.7), encoded by (peg.368) or (peg.4998).
- H2O + GMP -> Phosphate + H+ + Guanosine in the cytosol. Guanosine 5'-monophosphate phosphohydrolase (EC 3.1.3.5), encoded by (peg.3211) or (peg.4289).
- ATP + AMP <-> 2 ADP in the cytosol. ATP:AMP phosphotransferase (EC 2.7.4.3), encoded by peg.435.
- H2O + dGTP <-> H+ + Deoxyguanosine + Triphosphate in the cytosol. dGTP triphosphohydrolase (EC 3.1.5.1), encoded by (peg.1334) or (peg.5512).
- ATP + Deoxyguanosine <-> ADP + dGMP in the cytosol. ATP:deoxyguanosine 5'-phosphotransferase (EC 2.7.1.113), encoded by peg.321 and peg.322.
- H2O + dGMP -> Phosphate + H+ + Deoxyguanosine in the cytosol. 2'-Deoxyguanosine 5'-monophosphate phosphohydrolase (EC 3.1.3.5), encoded by (peg.3211) or (peg.4289).
- H2O + AMP -> Phosphate + H+ + Adenosine in the cytosol. Adenosine 5'-monophosphate phosphohydrolase (EC 3.1.3.5), encoded by (peg.3211) or (peg.4289).
- ATP + GDP <-> ADP + GTP in the cytosol. ATP:nucleoside-diphosphate phosphatransferase (EC 2.7.4.6), encoded by peg.1722.
- ATP + Deoxyadenosine <-> ADP + dAMP in the cytosol. ATP:deoxyadenosine 5'-phosphotransferase (EC 2.7.1.76), encoded by peg.321 and peg.322.
- ATP + dAMP <-> ADP + dADP in the cytosol. ATP:AMP phosphotransferase (EC 2.7.4.3), encoded by peg.435.
- H2O + dAMP -> Phosphate + H+ + Deoxyadenosine in the cytosol. 2'-Deoxyadenosine 5'-monophosphate phosphohydrolase (EC 3.1.3.5), encoded by (peg.3211) or (peg.4289).

Genes: peg.2512, peg.2768, peg.3610, peg.1671, peg.4275, peg.321, peg.322, peg.557, peg.576, peg.315, peg.3097, peg.5585, peg.435, peg.368, peg.4998, peg.4589, peg.5596, peg.3211, peg.4289, peg.1334, peg.5512, peg.1775, peg.1722